Nitrogen metabolism in Corynebacterium diphtheriae (strain HC03)
Subsystem of Path2Models BMID000000141358, a genome-scale metabolic model of Corynebacterium diphtheriae (strain HC03). It holds 17 reactions and 21 genes.
The model assigns no subsystems; reactions are grouped by the KEGG pathway of their KEGG reaction, so a group may be only a fragment of its pathway. Arrows are two-way because the pipeline did not curate directions.

reaction | equation | compartment | EC | gene rule | PMID
L-Glutamate:ammonia ligase (ADP-forming) | H(+) + L-glutamine zwitterion + ADP + phosphate ⇌ NH4(+) + ATP + L-glutamate | intracellular | 6.3.1.2 | CDHC03_1556 or CDHC03_1569 or MetaCyc_GH8A_1593_MONOMER or MetaCyc_GH8A_1606_MONOMER | -
L-Glutamate:NADP+ oxidoreductase (deaminating) | H2O + NADP(+) + L-glutamate ⇌ H(+) + NH4(+) + 2-oxoglutarate + NADPH | intracellular | 1.4.1.13, 1.4.1.2, 1.4.1.3, 1.4.1.4 | CDHC03_1460 or MetaCyc_GH8A_1497_MONOMER | -
L-glutamate:NAD+ oxidoreductase (deaminating) | H2O + NAD(+) + L-glutamate ⇌ H(+) + NADH(2-) + NH4(+) + 2-oxoglutarate | intracellular | 1.4.1.2, 1.4.1.3, 1.4.1.4 | CDHC03_1460 or MetaCyc_GH8A_1497_MONOMER | -
L-glutamate:NAD+ oxidoreductase (transaminating) | H(+) + NADH(2-) + 2-oxoglutarate + L-glutamine zwitterion ⇌ NAD(+) + 2 L-glutamate | intracellular | 1.4.1.14 | CDHC03_1460 or CDHC03_1542 | -
L-Glutamate:NADP+ oxidoreductase (transaminating) | H(+) + 2-oxoglutarate + L-glutamine zwitterion + NADPH ⇌ NADP(+) + 2 L-glutamate | intracellular | 1.4.1.13 | CDHC03_1460 or CDHC03_1542 | -
nitrite:NADP+ oxidoreductase | H(+) + nitrate + NADPH ⇌ nitrite + H2O + NADP(+) | intracellular | 1.7.1.1, 1.7.1.2, 1.7.1.3 | CDHC03_0424 or CDHC03_0425 or CDHC03_0426 or CDHC03_0427 or MetaCyc_GH8A_442_MONOMER or MetaCyc_GH8A_443_MONOMER or MetaCyc_GH8A_444_MONOMER or MetaCyc_GH8A_445_MONOMER | -
nitrous-oxide:NADP+ oxidoreductase | H2O + NADP(+) + dinitrogen oxide ⇌ H(+) + 2 nitric oxide + NADPH | intracellular | 1.7.1.14, 1.7.2.5 | CDHC03_2131 or MetaCyc_GH8A_2190_MONOMER | -
nitrous-oxide:ferricytochrome-c oxidoreductase | H2O + 2 ferricytochrome c + dinitrogen oxide ⇌ 2 H(+) + 2 nitric oxide + 2 ferrocytochrome c | intracellular | 1.7.2.5 | CDHC03_2131 | -
nitrous-oxide:NAD+ oxidoreductase | H2O + dinitrogen oxide + NAD(+) ⇌ H(+) + NADH(2-) + 2 nitric oxide | intracellular | 1.7.1.14, 1.7.2.5, 1.7.99.7 | CDHC03_2131 | -
nitrite:NAD+ oxidoreductase | H(+) + NADH(2-) + nitrate ⇌ nitrite + H2O + NAD(+) | intracellular | 1.17.3.2, 1.7.1.1, 1.7.1.2 | CDHC03_0424 or CDHC03_0425 or CDHC03_0426 or CDHC03_0427 | -
nitrite:acceptor oxidoreductase | nitrite + H2O + an oxidized electron acceptor ⇌ nitrate + AH2 | intracellular | 1.7.99.4 | CDHC03_0424 or CDHC03_0425 or CDHC03_0426 or CDHC03_0427 or MetaCyc_GH8A_442_MONOMER or MetaCyc_GH8A_443_MONOMER or MetaCyc_GH8A_444_MONOMER or MetaCyc_GH8A_445_MONOMER | -
nitrite:ferredoxin oxidoreductase | nitrite + 2 oxidized ferredoxin + H2O ⇌ 2 reduced ferredoxin + nitrate | intracellular | 1.7.7.2 | CDHC03_0424 or CDHC03_0425 or CDHC03_0426 or CDHC03_0427 or MetaCyc_GH8A_442_MONOMER or MetaCyc_GH8A_443_MONOMER or MetaCyc_GH8A_444_MONOMER or MetaCyc_GH8A_445_MONOMER | -
reduced ferredoxin:dinitrogen oxidoreductase (ATP-hydrolysing) | 8 H(+) + 8 reduced ferredoxin + 16 H2O + 16 ATP + dinitrogen ⇌ 2 NH4(+) + 8 oxidized ferredoxin + 16 ADP + 16 phosphate + H2 | intracellular | 1.18.6.1 | MetaCyc_GH8A_2249_MONOMER | -
R09809 | H2O + dinitrogen oxide ⇌ NH4(+) + nitric oxide | intracellular | 1.7.1.14 | CDHC03_2131 | -
Carbon-dioxide:ammonia ligase (ADP-forming,carbamate-phosphorylating) | 3 H(+) + carbamoyl phosphate(2-) + 2 ADP + phosphate ⇌ CO(2) + NH4(+) + H2O + 2 ATP | intracellular | 6.3.4.16 | MetaCyc_GH8A_1269_MONOMER or MetaCyc_GH8A_1270_MONOMER | -
carbonate hydro-lyase (carbon-dioxide-forming) | H(+) + bicarbonate ⇌ CO(2) + H2O | intracellular | 1.6.5.4, 4.2.1.1 | CDHC03_1840 | -
R09808 | dinitrogen oxide + dinitrogen ⇌ hydrogen azide + nitric oxide | intracellular | 1.7.1.14 | CDHC03_2131 | -